Ascorbate and aldarate metabolism in an organism or community that the file does not name
Subsystem of Automatically generated from KEGG database (eljungqvist/eciGEL), a genome-scale metabolic model of an organism or community that the file does not name. It holds 3 reactions and 3 genes.

- Oxygen + 2 Ascorbate + 2 H+ => 2 H2O + 2 Dehydroascorbate in the cytosol. L-ascorbate:oxygen oxidoreductase (EC 1.10.3.3), encoded by IB49_14805. Included by getKEGGModelForOrganism (using HMMs)
- 2 H2O + NAD+ + D-Glucuronolactone => NADH + 3 H+ + D-Glucarate in the cytosol. D-Glucuronolactone:NAD+ oxidoreductase (EC 1.2.1.3), encoded by IB49_05715. Included by getKEGGModelForOrganism (using HMMs)
- D-Galactaro-1,4-lactone => 5-Dehydro-4-deoxy-D-glucarate in the cytosol. D-galactaro-1,4-lactone lyase (ring-opening) (EC 5.5.1.27), encoded by IB49_09890. Included by getKEGGModelForOrganism (using HMMs)